KBase model GCF_000757785.1: Tyrosine metabolism
Organism: Pluralibacter gergoviae
9 reactions and 7 genes.
The model file names no subsystems; reactions are grouped by the subsystem or pathway that their identifiers have in BiGG, VMH, KEGG or MetaCyc, so a group may be only a fragment of its pathway.

reaction | equation | compartment | EC | gene rule | PMID
rxn01203_c0: rxn01203 | 2,4-Dihydroxyhept-2-enedioate => Pyruvate + 4-Oxobutanoate | cytosol | 4.1.2.- | LG71_RS24920 | -
rxn03055_c0: 5-carboxymethyl-2-hydroxymuconic-semialdehyde:NAD+ oxidoreductase | H2O + NAD + 5-Carboxymethyl-2-hydroxymuconic semialdehyde => NADH + 2 H+ + 5-Carboxymethyl-2-hydroxymuconate | cytosol | 1.1.1.312, 1.2.1.45, 1.2.1.60 | LG71_RS24900 | -
rxn03040_c0: 5-Carboxymethyl-2-hydroxymuconate delta2,delta4-2-oxo,delta3-isomerase | 5-Carboxymethyl-2-hydroxymuconate <=> 5-Carboxy-2-oxohept-3-enedioate | cytosol | 5.3.3.10 | LG71_RS24910 | -
rxn03041_c0: 5-Oxopent-3-ene-1,2,5-tricarboxylate carboxy-lyase | H+ + 5-Carboxy-2-oxohept-3-enedioate => CO2 + 2-Hydroxyhepta-2,4-dienedioate | cytosol | 4.1.1.68 | LG71_RS24895 | -
rxn02885_c0: rxn02885 | 2-Hydroxyhepta-2,4-dienedioate => 2-Oxohept-3-enedioate | cytosol | 5.3.2.M1, 5.3.3.- | LG71_RS24895 | -
rxn02363_c0: 3-Hydroxyphenylacetate,NADH:oxygen oxidoreductase (3-hydroxylating) | NADH + O2 + H+ + 3-Hydroxyphenylacetate => H2O + NAD + Homoprotocatechuate | cytosol | 1.14.13.3, 1.14.14.9 | LG71_RS24990 | -
rxn01715_c0: Tyramine:oxygen oxidoreductase(deaminating)(flavin-containing) | H2O + O2 + Tyramine => NH3 + H2O2 + 4-Hydroxyphenylacetaldehyde | cytosol | 1.4.3.21, 1.4.3.4, 1.4.3.6 | LG71_RS17500 | -
rxn02883_c0: rxn02883 | 2,4-Dihydroxyhept-2-enedioate => H2O + 2-Oxohept-3-enedioate | cytosol | 4.2.1.- | LG71_RS24915 | -
rxn01945_c0: 4-hydroxyphenylacetate,NADH:oxygen oxidoreductase (3-hydroxylating) | NADH + O2 + H+ + 4-Hydroxyphenylacetate => H2O + NAD + Homoprotocatechuate | cytosol | 1.14.13.3, 1.14.14.9 | LG71_RS24990 | -

Genes: LG71_RS24895, LG71_RS24920, LG71_RS24910, LG71_RS24900, LG71_RS24990, LG71_RS17500, LG71_RS24915